A KEGG organism pathway
Organism: Bacteroides thetaiotaomicron 7330 (Prokaryotes > Bacteria > Bacteroidota > Bacteroides)
The steps and any description are KEGG's general ones. This genome's genes are matched to them by orthology.

[Reaction sequence 1 (genes listed for only part of it)]
1. Pyruvate + Thiamin diphosphate => 2-(alpha-Hydroxyethyl)thiamine diphosphate. Reaction R00014. No gene is listed for this step.
2. 2-(alpha-Hydroxyethyl)thiamine diphosphate + Enzyme N6-(lipoyl)lysine => [Dihydrolipoyllysine-residue acetyltransferase] S-acetyldihydrolipoyllysine + Thiamin diphosphate. Reaction R03270. No gene is listed for this step.
3. [Dihydrolipoyllysine-residue acetyltransferase] S-acetyldihydrolipoyllysine <=> Acetyl-CoA + Enzyme N6-(dihydrolipoyl)lysine. Reaction R02569. No gene is listed for this step.
  Alternative to steps 1-3: Pyruvate => Acetyl-CoA. Pyruvate + CoA + NAD+ <=> Acetyl-CoA + CO2 + NADH + H+ (R00209, EC 1.2.1.104). Catalysed by dihydrolipoyl dehydrogenase: lpd (Btheta7330_03068), pdhD (Btheta7330_05120). Alternatively: 2 Reduced ferredoxin + Acetyl-CoA + CO2 + 2 H+ <=> 2 Oxidized ferredoxin + Pyruvate + CoA (R01196, EC 1.2.7.1, 1.2.7.11). Catalysed by 2-oxoglutarate/2-oxoacid ferredoxin oxidoreductase subunit alpha: korA_1 (Btheta7330_00234), korA_2 (Btheta7330_03046); 2-oxoglutarate/2-oxoacid ferredoxin oxidoreductase subunit beta: korB_1 (Btheta7330_00233), korB_2 (Btheta7330_03048); pyruvate-ferredoxin/flavodoxin oxidoreductase: nifJ (Btheta7330_01267). Alternatively: Pyruvate + CoA + Oxidized flavodoxin <=> Acetyl-CoA + CO2 + Reduced flavodoxin (R10866, EC 1.2.8.1). Catalysed by pyruvate-ferredoxin/flavodoxin oxidoreductase: nifJ.
4. Enzyme N6-(dihydrolipoyl)lysine <=> Enzyme N6-(lipoyl)lysine. Enzyme N6-(dihydrolipoyl)lysine + NAD+ <=> Enzyme N6-(lipoyl)lysine + NADH + H+ (R07618, EC 1.8.1.4). Catalysed by dihydrolipoyl dehydrogenase: lpd, pdhD.

[Reaction sequence 2]
1. Acetyl-CoA <=> Acetyl phosphate. Acetyl-CoA + Orthophosphate <=> CoA + Acetyl phosphate (R00230, EC 2.3.1.8). Catalysed by phosphate acetyltransferase: pta_2 (Btheta7330_04604).
2. Acetyl phosphate <=> Acetate. ATP + Acetate <=> ADP + Acetyl phosphate (R00315, EC 2.7.2.1). Catalysed by acetate kinase: ackA (Btheta7330_04603).

[Reaction sequence 3]
1. (S)-Malate <=> Pyruvate + CO2. (S)-Malate + NADP+ <=> Pyruvate + CO2 + NADPH + H+ (R00216, EC 1.1.1.40). Catalysed by malate dehydrogenase (oxaloacetate-decarboxylating)(NADP+): maeB (Btheta7330_01079).
2. Pyruvate <=> Phosphoenolpyruvate. ATP + Pyruvate + Orthophosphate <=> AMP + Phosphoenolpyruvate + Diphosphate (R00206, EC 2.7.9.1). Catalysed by pyruvate, orthophosphate dikinase: ppdK (Btheta7330_02160).

[Further reactions]
  Oxaloacetate <=> (S)-Malate. (S)-Malate + NAD+ <=> Oxaloacetate + NADH + H+ (R00342, EC 1.1.1.37). Catalysed by malate dehydrogenase: mdh_1 (Btheta7330_00504), mdh_2 (Btheta7330_04371).
  Phosphoenolpyruvate => Pyruvate. ATP + Pyruvate <=> ADP + Phosphoenolpyruvate (R00200, EC 2.7.1.40). Catalysed by pyruvate kinase: pyk (Btheta7330_00229).
  Acetate <=> Acetyl-CoA. ATP + Acetate + CoA <=> ADP + Acetyl-CoA + Orthophosphate (R00229, EC 6.2.1.13). Catalysed by acetate---CoA ligase (ADP-forming): Btheta7330_00173.
  Acetyl-CoA + Formate <=> Pyruvate. Acetyl-CoA + Formate <=> CoA + Pyruvate (R00212, EC 2.3.1.54). Catalysed by formate C-acetyltransferase: pflB (Btheta7330_03245).
  Acetate <=> Acetyl adenylate. ATP + Acetate <=> Diphosphate + Acetyl adenylate (R00316, EC 6.2.1.1). Catalysed by acetyl-CoA synthetase: acsA (Btheta7330_04534).
  Acetyl adenylate <=> Acetyl-CoA. Acetyl adenylate + CoA <=> AMP + Acetyl-CoA (R00236, EC 6.2.1.1). Catalysed by acetyl-CoA synthetase: acsA.
  Pyruvate => Oxaloacetate. ATP + Pyruvate + HCO3- <=> ADP + Orthophosphate + Oxaloacetate (R00344, EC 6.4.1.1). Catalysed by pyruvate carboxylase subunit B: cfiA_2 (Btheta7330_01319), Btheta7330_02827.
  Pyruvate => Acetate. Pyruvate + Ubiquinone + H2O <=> Acetate + Ubiquinol + CO2 (R03145, EC 1.2.5.1). Catalysed by pyruvate dehydrogenase (quinone): poxB (Btheta7330_01190).
  Acetyl-CoA => Malonyl-CoA. ATP + Acetyl-CoA + HCO3- <=> ADP + Orthophosphate + Malonyl-CoA (R00742, EC 6.4.1.2). Catalysed by acetyl-CoA carboxylase, biotin carboxylase subunit: cfiB_1 (Btheta7330_01097), cfiB_2 (Btheta7330_01766).
  Acetyl-CoA => alpha-Isopropylmalate. alpha-Isopropylmalate + CoA <=> Acetyl-CoA + 3-Methyl-2-oxobutanoic acid + H2O (R01213, EC 2.3.3.13). Catalysed by 2-isopropylmalate synthase: leuA_1 (Btheta7330_01150).
  (R)-Lactate <=> Pyruvate. (R)-Lactate + NAD+ <=> Pyruvate + NADH + H+ (R00704, EC 1.1.1.28). Catalysed by D-lactate dehydrogenase: ldhA (Btheta7330_01491).
  Oxaloacetate <=> Phosphoenolpyruvate. ATP + Oxaloacetate <=> ADP + Phosphoenolpyruvate + CO2 (R00341, EC 4.1.1.49). Catalysed by phosphoenolpyruvate carboxykinase (ATP): pckA (Btheta7330_00284).
  Phosphoenolpyruvate => Pyruvate. Nucleoside triphosphate + Pyruvate <=> NDP + Phosphoenolpyruvate (R02320, EC 2.7.1.40). Catalysed by pyruvate kinase: pyk.
  Oxaloacetate => Pyruvate. Oxaloacetate + 2 Sodium cation <=> Pyruvate + CO2 + 2 Sodium cation (R12212, EC 7.2.4.2). Catalysed by oxaloacetate decarboxylase (Na+ extruding) subunit gamma: Btheta7330_01318; carboxybiotin decarboxylase: gcdB_1 (Btheta7330_01320), gcdB_2 (Btheta7330_01328), madB (Btheta7330_03681).
  (S)-Malate <=> Fumarate. (S)-Malate <=> Fumarate + H2O (R01082, EC 4.2.1.2). Catalysed by fumarate hydratase, class I: fumB (Btheta7330_00786).
  (R)-S-Lactoylglutathione => (R)-Lactate. (R)-S-Lactoylglutathione + H2O <=> Glutathione + (R)-Lactate (R01736, EC 3.1.2.6). Catalysed by hydroxyacylglutathione hydrolase: Btheta7330_02716.
  (R)-S-Lactoylglutathione <=> Methylglyoxal. (R)-S-Lactoylglutathione <=> Glutathione + Methylglyoxal (R02530, EC 4.4.1.5). Catalysed by lactoylglutathione lyase: gloA (Btheta7330_01486).

The pathway described above: Pyruvate metabolism - Bacteroides thetaiotaomicron 7330
KEGG pathway btho00620
Class: Metabolism > Carbohydrate metabolism

[Modules complete in this genome]
  Phosphate acetyltransferase-acetate kinase pathway, acetyl-CoA => acetate (M00579)
  Pyruvate oxidation, pyruvate => acetyl-CoA (M00307)
  CAM (Crassulacean acid metabolism), light (M00169)
